Path2Models BMID000000142587: Folate biosynthesis
Organism: Francisella cf. novicida (strain 3523)
19 reactions and 6 genes.
The model assigns no subsystems; reactions are grouped by the KEGG pathway of their KEGG reaction, so a group may be only a fragment of its pathway. Arrows are two-way because the pipeline did not curate directions.

reaction | equation | compartment | EC | gene rule | PMID
MNXR14999_i: dihydrofolate:NAD+ oxidoreductase | H(+) + NADH(2-) + folate <=> dihydrofolate(2-) + NAD(+) | intracellular | 1.5.1.3 | FN3523_0212 | -
MNXR14705_i: 5,6,7,8-tetrahydrofolate:NAD+ oxidoreductase | H(+) + NADH(2-) + dihydrofolate(2-) <=> (6S)-5,6,7,8-tetrahydrofolate + NAD(+) | intracellular | 1.5.1.3 | FN3523_0212 | -
MNXR14706_i: 5,6,7,8-tetrahydrofolate:NAD+ oxidoreductase | 2 H(+) + 2 NADH(2-) + folate <=> (6S)-5,6,7,8-tetrahydrofolate + 2 NAD(+) | intracellular | 1.5.1.3 | FN3523_0212 | -
MNXR1561_i: 5,6,7,8-tetrahydrofolate:NADP+ oxidoreductase | H(+) + dihydrofolate(2-) + NADPH <=> NADP(+) + (6S)-5,6,7,8-tetrahydrofolate | intracellular | 1.5.1.3 | FN3523_0212 | -
MNXR2269_i: dihydrofolate:NADP+ oxidoreductase | H(+) + NADPH + folate <=> dihydrofolate(2-) + NADP(+) | intracellular | 1.5.1.3 | FN3523_0212 | -
MNXR32670_i: 7,8-dihydropteroate:L-glutamate ligase (ADP-forming) | H(+) + dihydrofolate(2-) + ADP + phosphate <=> ATP + L-glutamate + 7,8-dihydropteroate | intracellular | 6.3.2.12, 6.3.2.17 | FN3523_0258 | -
MNXR55231_i: 2-amino-4-hydroxy-6-hydroxymethyl-7,8-dihydropteridine-diphosphate:4-aminobenzoate 2-amino-4-hydroxydihydropteridine-6-methenyltransferase | 2-Amino-4-hydroxy-6-hydroxymethyl-7,8-dihydropteridine diphosphate + 4-aminobenzoate <=> diphosphate(3-) + 7,8-dihydropteroate | intracellular | 2.5.1.15 | FN3523_0966 | -
MNXR1587_i: 2-amino-4-hydroxy-6-hydroxymethyl-7,8-dihydropteridine:4-aminobenzoate 2-amino-4-hydroxydihydropteridine-6-methenyltransferase | H2O + 7,8-dihydropteroate <=> 4-aminobenzoate + 2-amino-6-(hydroxymethyl)-7,8-dihydropteridin-4-ol | intracellular | 2.5.1.15 | FN3523_0966 | -
MNXR55638_i: ATP:2-amino-4-hydroxy-6-hydroxymethyl-7,8-dihydropteridine 6'-pyrophosphotransferase | H(+) + 2-Amino-4-hydroxy-6-hydroxymethyl-7,8-dihydropteridine diphosphate + AMP <=> ATP + 2-amino-6-(hydroxymethyl)-7,8-dihydropteridin-4-ol | intracellular | 2.7.6.3 | FN3523_0966 | -
MNXR1567_i: 2-amino-4-hydroxy-6-(D-erythro-1,2,3-trihydroxypropyl)-7,8-dihydropteridine glycolaldehyde-lyase | 7,8-dihydroneopterin <=> glycolaldehyde + 2-amino-6-(hydroxymethyl)-7,8-dihydropteridin-4-ol | intracellular | 4.1.2.25 | FN3523_0965 | -
MNXR467_i: 4-amino-4-deoxychorismate pyruvate-lyase | H(+) + pyruvate + 4-aminobenzoate <=> 4-amino-4-deoxychorismate(1-) | intracellular | 4.1.3.38 | FN3523_0963 | -
MNXR30623_i: chorismate:L-glutamine aminotransferase | chorismate(2-) + L-glutamine zwitterion <=> 4-amino-4-deoxychorismate(1-) + L-glutamate | intracellular | 2.6.1.85 | FN3523_0963 | -
MNXR36005_i: Tetrahydrofolyl-[Glu](n):L-glutamate gamma-ligase (ADP-forming) | Tetrahydrofolyl-[Glu](n) + ATP + L-glutamate <=> Tetrahydrofolyl-[Glu](n) + ADP + phosphate | intracellular | 6.3.2.17 | FN3523_0258 | -
MNXR55940_i: Tetrahydrofolate:L-glutamate gamma-ligase (ADP-forming) | ATP + (6S)-5,6,7,8-tetrahydrofolate + L-glutamate <=> a tetrahydrofolate-glutamate + ADP + phosphate | intracellular | 6.3.2.17 | FN3523_0258 | -
MNXR14707_i: 5,6,7,8-tetrahydrofolate:NADP+ oxidoreductase | 2 H(+) + 2 NADPH + folate <=> 2 NADP(+) + (6S)-5,6,7,8-tetrahydrofolate | intracellular | 1.5.1.3 | FN3523_0212 | -
MNXR59688_i: 2-Amino-4-hydroxy-6-(erythro-1,2,3-trihydroxypropyl) dihydropteridine triphosphate hydrolase | H(+) + H2O + 7,8-dihydroneopterin 3'-triphosphate(4-) <=> 2,5-Diamino-6-(5'-triphosphoryl-3',4'-trihydroxy-2'-oxopentyl)- amino-4-oxopyrimidine | intracellular | 3.5.4.16 | FN3523_0955 | -
MNXR59765_i: 2,5-Diaminopyrimidine nucleoside triphosphate mutase | H(+) + triaminopyrimidine triphosphate <=> 2,5-Diamino-6-(5'-triphosphoryl-3',4'-trihydroxy-2'-oxopentyl)- amino-4-oxopyrimidine | intracellular | 3.5.4.16 | FN3523_0955 | -
MNXR59148_i: GTP 8,9-hydrolase | H(+) + H2O + GTP <=> Formamidopyrimidine nucleoside triphosphate | intracellular | 3.5.4.16 | FN3523_0955 | -
MNXR59764_i: formamidopyrimidine nucleoside triphosphate amidohydrolase | H2O + Formamidopyrimidine nucleoside triphosphate <=> 2 H(+) + formate + triaminopyrimidine triphosphate | intracellular | 3.5.4.16 | FN3523_0955 | -

Genes: FN3523_0212, FN3523_0963, FN3523_0258, FN3523_0966, FN3523_0965, FN3523_0955